Pyruvate metabolism in Spirochaeta caldaria (strain ATCC 51460 / DSM 7334 / H1)
Subsystem of Path2Models BMID000000141946, a genome-scale metabolic model of Spirochaeta caldaria (strain ATCC 51460 / DSM 7334 / H1). It holds 34 reactions and 56 genes.
The model assigns no subsystems; reactions are grouped by the KEGG pathway of their KEGG reaction, so a group may be only a fragment of its pathway. Arrows are two-way because the pipeline did not curate directions.

reaction | equation | compartment | EC | gene rule | PMID
acetyl-CoA:phosphate acetyltransferase | CoA + acetyl phosphate(2-) ⇌ acetyl-CoA(4-) + phosphate | intracellular | 2.3.1.8 | Spica_1147 or MetaCyc_GHIK_1185_MONOMER | -
acetyl-CoA:enzyme N6-(dihydrolipoyl)lysine S-acetyltransferase | dihydrolipoylprotein + acetyl-CoA(4-) ⇌ CoA + [Dihydrolipoyllysine-residue acetyltransferase] S-acetyldihydrolipoyllysine | intracellular | 2.3.1.12 | Spica_1708 or Spica_1982 or Spica_1707 or Spica_1709 or Spica_1710 or Spica_1983 | -
R03270 | H(+) + [Dihydrolipoyllysine-residue acetyltransferase] S-acetyldihydrolipoyllysine + Thiamine diphosphate ⇌ 2-Hydroxyethyl-ThPP + Enzyme N6-(lipoyl)lysine | intracellular | 1.2.4.1 | Spica_1709 or Spica_1710 or Spica_1707 or Spica_1708 or Spica_1982 or Spica_1983 | -
pyruvate:thiamin diphosphate acetaldehydetransferase (decarboxylating) | H(+) + H(+) + pyruvate + Thiamine diphosphate ⇌ CO(2) + 2-Hydroxyethyl-ThPP | intracellular | 1.2.4.1, 2.2.1.6, 4.1.1.1 | Spica_1709 or Spica_1710 or Spica_2671 or Spica_2677 or Spica_2690 or Spica_2691 or Spica_1707 or Spica_1708 or Spica_1982 or Spica_1983 or MetaCyc_GHIK_1758_MONOMER or MetaCyc_GHIK_1759_MONOMER or MetaCyc_GHIK_2037_MONOMER | -
GTP:oxaloacetate carboxy-lyase (adding GTP;phosphoenolpyruvate-forming) | H(+) + oxaloacetate + GTP ⇌ CO(2) + GDP(2-) + phosphoenolpyruvate | intracellular | 4.1.1.32 | Spica_2387 or MetaCyc_GHIK_2444_MONOMER | -
ITP:oxaloacetate carboxy-lyase (adding ITP; phosphoenolpyruvate-forming) | H(+) + CO(2) + phosphoenolpyruvate + IDP ⇌ ITP(3-) + oxaloacetate | intracellular | 4.1.1.32, 4.1.1.49 | Spica_2387 | -
oxaloacetate carboxy-lyase (pyruvate-forming) | H(+) + oxaloacetate ⇌ CO(2) + pyruvate | intracellular | 1.1.1.38, 1.1.1.40, 4.1.1.-, 4.1.1.3 | Spica_1030 or Spica_1031 or Spica_1032 or MetaCyc_GHIK_1060_MONOMER or MetaCyc_GHIK_1061_MONOMER | -
(S)-malate:NAD+ oxidoreductase (decarboxylating) | NAD(+) + (S)-malate ⇌ NADH(2-) + CO(2) + pyruvate | intracellular | 1.1.1.38, 1.1.1.39, 1.1.1.40, 4.1.1.3 | Spica_2803 or MetaCyc_GHIK_2863_MONOMER | -
pyruvate:ferredoxin 2-oxidoreductase (CoA-acetylating) | H(+) + CO(2) + reduced ferredoxin + acetyl-CoA(4-) ⇌ CoA + oxidized ferredoxin + pyruvate | intracellular | 1.2.7.-, 1.2.7.1 | Spica_1707 or Spica_1708 or Spica_1709 or Spica_1710 or Spica_1982 or Spica_1983 or Spica_2484 or MetaCyc_GHIK_2693_MONOMER | -
ATP:pyruvate 2-O-phosphotransferase | pyruvate + ATP ⇌ H(+) + ADP + phosphoenolpyruvate | intracellular | 2.7.1.40 | Spica_0776 or Spica_0493 or MetaCyc_GHIK_798_MONOMER | -
ATP:pyruvate,phosphate phosphotransferase | pyruvate + ATP + phosphate ⇌ H(+) + diphosphate(3-) + AMP + phosphoenolpyruvate | intracellular | 2.7.9.1 | Spica_1144 or Spica_1304 or MetaCyc_GHIK_1182_MONOMER or MetaCyc_GHIK_1344_MONOMER | -
NTP:pyruvate O2-phosphotransferase | pyruvate + ribonucleoside triphosphate ⇌ ribonucleoside diphosphate + phosphoenolpyruvate | intracellular | 2.7.1.40 | Spica_0776 | -
ATP:oxaloacetate carboxy-lyase (transphosphorylating;phosphoenolpyruvate-forming) | CO(2) + ADP + phosphoenolpyruvate ⇌ ATP + oxaloacetate | intracellular | 4.1.1.49 | Spica_2387 | -
phosphate:oxaloacetate carboxy-lyase (adding phosphate;phosphoenolpyruvate-forming) | H(+) + oxaloacetate + phosphate ⇌ CO(2) + H2O + phosphoenolpyruvate | intracellular | 4.1.1.31 | Spica_2387 | -
(S)-Malate:NADP+ oxidoreductase(oxaloacetate-decarboxylating) | CO(2) + pyruvate + NADPH ⇌ NADP(+) + (S)-malate | intracellular | 1.1.1.38, 1.1.1.39, 1.1.1.40, 4.1.1.3 | MetaCyc_GHIK_2863_MONOMER | -
(S)-malate hydro-lyase (fumarate-forming) | H2O + fumarate(2-) ⇌ (S)-malate | intracellular | 4.2.1.2 | Spica_1190 or MetaCyc_GHIK_1229_MONOMER | -
(S)-malate:NAD+ oxidoreductase | H(+) + NADH(2-) + oxaloacetate ⇌ NAD(+) + (S)-malate | intracellular | 1.1.1.299, 1.1.1.37, 1.1.1.38 | - | -
enzyme N6-(dihydrolipoyl)lysine:NAD+ oxidoreductase | H(+) + NADH(2-) + Enzyme N6-(lipoyl)lysine ⇌ dihydrolipoylprotein + NAD(+) | intracellular | 1.8.1.4 | Spica_1707 or Spica_1983 or Spica_2635 or Spica_2636 or Spica_2637 or Spica_2638 or Spica_1984 or Spica_1708 or Spica_1709 or Spica_1710 or Spica_1982 | -
(R)-Lactate:NAD+ oxidoreductase | H(+) + NADH(2-) + pyruvate ⇌ (R)-lactate + NAD(+) | intracellular | 1.1.1.28 | Spica_0964 or MetaCyc_GHIK_993_MONOMER | -
(S)-Lactate:NAD+ oxidoreductase | H(+) + NADH(2-) + pyruvate ⇌ (S)-lactate + NAD(+) | intracellular | 1.1.1.27 | - | -
acetaldehyde:NAD+ oxidoreductase (CoA-acetylating) | H(+) + NADH(2-) + acetyl-CoA(4-) ⇌ CoA + acetaldehyde + NAD(+) | intracellular | 1.2.1.10 | - | -
Acetaldehyde:NAD+ oxidoreductase | H2O + acetaldehyde + NAD(+) ⇌ 2 H(+) + NADH(2-) + acetate | intracellular | 1.17.1.4, 1.2.1.18, 1.2.1.19, 1.2.1.21, 1.2.1.22, 1.2.1.24, 1.2.1.28, 1.2.1.3, 1.2.1.31, 1.2.1.32, 1.2.1.36, 1.2.1.39, 1.2.1.41, 1.2.1.46, 1.2.1.47, 1.2.1.48, 1.2.1.5, 1.2.1.69, 1.2.1.8, 1.5.1.12 | - | -
ATP:acetate phosphotransferase | acetyl phosphate(2-) + ADP ⇌ acetate + ATP | intracellular | 2.7.2.1, 2.7.2.15 | Spica_2367 or MetaCyc_GHIK_730_MONOMER or MetaCyc_GHIK_2424_MONOMER | -
ATP:acetate adenylyltransferase | H(+) + acetate + ATP ⇌ diphosphate(3-) + acetyl AMP | intracellular | 6.2.1.1 | Spica_2323 | -
acetyl adenylate:CoA acetyltransferase | H(+) + AMP + acetyl-CoA(4-) ⇌ CoA + acetyl AMP | intracellular | 6.2.1.1 | Spica_2323 | -
diphosphate:acetate phosphotransferase | acetyl phosphate(2-) + phosphate ⇌ diphosphate(3-) + acetate | intracellular | 2.7.2.12 | Spica_2367 | -
Acetyl phosphate phosphohydrolase | H2O + acetyl phosphate(2-) ⇌ H(+) + acetate + phosphate | intracellular | 3.6.1.7 | Spica_0472 | -
Acetate:CoA ligase (ADP-forming) | CoA + acetate + ATP ⇌ acetyl-CoA(4-) + ADP + phosphate | intracellular | 6.2.1.13 | Spica_2323 or MetaCyc_GHIK_707_MONOMER | -
acetyl-CoA:3-methyl-2-oxobutanoate C-acetyltransferase (thioester-hydrolysing, carboxymethyl-forming) | H2O + acetyl-CoA(4-) + 3-methyl-2-oxobutanoate ⇌ H(+) + CoA + (2S)-2-isopropylmalate(2-) | intracellular | 2.3.3.13, 4.1.3.12 | Spica_2674 or Spica_2675 or MetaCyc_GHIK_2733_MONOMER | -
Acetyl-CoA:carbon-dioxide ligase (ADP-forming) | H(+) + malonyl-CoA(5-) + ADP + phosphate ⇌ acetyl-CoA(4-) + ATP + bicarbonate | intracellular | 6.4.1.2 | Spica_2041 or Spica_2042 or Spica_2043 or Spica_2044 | -
Pyruvate:carbon-dioxide ligase (ADP-forming) | pyruvate + ATP + bicarbonate ⇌ H(+) + oxaloacetate + ADP + phosphate | intracellular | 6.4.1.1 | Spica_1030 or Spica_1031 or Spica_1032 | -
Acetyl-CoA:formate C-acetyltransferase | CoA + pyruvate ⇌ acetyl-CoA(4-) + formate | intracellular | 1.97.1.4, 2.3.1.54 | Spica_1707 or Spica_1708 or Spica_1709 or Spica_1710 or Spica_1982 or Spica_1983 | -
ATP:pyruvate,water phosphotransferase | H2O + pyruvate + ATP ⇌ 2 H(+) + AMP + phosphoenolpyruvate + phosphate | intracellular | 2.7.9.2 | Spica_0776 | -
Succinate:ubiquinone oxidoreductase | succinate(2-) + Ubiquinone ⇌ Ubiquinol + fumarate(2-) | intracellular | 1.3.5.1 | Spica_2431 | -